Metabolic pathways - Halomonas profundus (part 9 of 10)
KEGG pathway hpro01100
Organism: Halomonas profundus (Prokaryotes > Bacteria > other Gammaproteobacteria > Halomonas)
Projected from a reference pathway through KEGG orthologs, so not all of it need apply to this organism.

## Further reactions
Formate <=> CO2. Formate + NAD+ <=> H+ + CO2 + NADH (R00519, EC 1.17.1.9). Catalysed by formate dehydrogenase major subunit: LMS44_19640, fdhF (LMS44_21025), fdhF (LMS44_21970); formate dehydrogenase iron-sulfur subunit: fdh3B (LMS44_19635), LMS44_21965; formate dehydrogenase subunit delta: LMS44_21980; formate dehydrogenase subunit gamma: LMS44_19630; formate dehydrogenase beta subunit: LMS44_21030.
4-Guanidinobutanamide <=> 4-Guanidinobutanoate. 4-Guanidinobutanamide + H2O <=> 4-Guanidinobutanoate + Ammonia (R03180, EC 3.5.1.4). Catalysed by amidase: LMS44_23095.
4-Guanidinobutanoate <=> 4-Aminobutanoate. 4-Guanidinobutanoate + H2O <=> 4-Aminobutanoate + Urea (R01990, EC 3.5.3.7). Catalysed by guanidinobutyrase: speB (LMS44_19340).
L-Arginine <=> D-Arginine (R00567, EC 5.1.1.10). Catalysed by amino-acid racemase: LMS44_06120.
4-Guanidinobutanal <=> 4-Guanidinobutanoate. 4-Guanidinobutanal + NAD+ + H2O <=> 4-Guanidinobutanoate + NADH + H+ (R03177, EC 1.2.1.54). Catalysed by 4-guanidinobutyraldehyde dehydrogenase / NAD-dependent aldehyde dehydrogenase: LMS44_20075, LMS44_20140.
L-Arginine <=> 5-Guanidino-2-oxopentanoate. L-Arginine + Pyruvate <=> 5-Guanidino-2-oxopentanoate + L-Alanine (R08197, EC 2.6.1.84). Catalysed by arginine:pyruvate transaminase: LMS44_05630.
Indole <=> L-Tryptophan. L-Serine + Indole <=> L-Tryptophan + H2O (R00674, EC 4.2.1.20). Catalysed by tryptophan synthase alpha chain: trpA; tryptophan synthase beta chain: trpB.
3-Dehydroshikimate <=> Shikimate. Shikimate + NAD+ <=> 3-Dehydroshikimate + NADH + H+ (R06847, EC 1.1.1.24). Catalysed by quinate/shikimate dehydrogenase (NAD+): LMS44_23345.
Pyridoxal phosphate <=> Pyridoxamine phosphate. Pyridoxamine phosphate + H2O + Oxygen <=> Pyridoxal phosphate + Ammonia + Hydrogen peroxide (R00277, EC 1.4.3.5). Catalysed by pyridoxamine 5'-phosphate oxidase: pdxH.
D-Gluconic acid <=> D-Glucono-1,5-lactone. D-Glucono-1,5-lactone + H2O <=> D-Gluconic acid (R01519, EC 3.1.1.17). Catalysed by gluconolactonase: LMS44_15155, LMS44_21360, LMS44_21655.
D-Glucono-1,5-lactone <=> D-Glucose. D-Glucose + Ubiquinone <=> D-Glucono-1,5-lactone + Ubiquinol (R06620, EC 1.1.5.2). Catalysed by quinoprotein glucose dehydrogenase: LMS44_04615, LMS44_08295.
D-Gluconic acid <=> 6-Phospho-D-gluconate. ATP + D-Gluconic acid <=> ADP + 6-Phospho-D-gluconate (R01737, EC 2.7.1.12). Catalysed by gluconokinase: LMS44_06150.
2-Dehydro-3-deoxy-D-gluconate <=> (4S)-4,6-Dihydroxy-2,5-dioxohexanoate. 2-Dehydro-3-deoxy-D-gluconate + NAD+ <=> (4S)-4,6-Dihydroxy-2,5-dioxohexanoate + NADH + H+ (R01542, EC 1.1.1.127). Catalysed by 2-dehydro-3-deoxy-D-gluconate 5-dehydrogenase: kduD (LMS44_08045).
Thiamine <=> 5-(2-Hydroxyethyl)-4-methylthiazole + 4-Amino-5-hydroxymethyl-2-methylpyrimidine. Thiamine + H2O <=> 4-Amino-5-hydroxymethyl-2-methylpyrimidine + 5-(2-Hydroxyethyl)-4-methylthiazole + H+ (R02133, EC 3.5.99.2). Catalysed by thiaminase (transcriptional activator TenA): tenA (LMS44_05590).
4-Amino-5-aminomethyl-2-methylpyrimidine <=> 4-Amino-5-hydroxymethyl-2-methylpyrimidine. 4-Amino-5-aminomethyl-2-methylpyrimidine + H2O <=> 4-Amino-5-hydroxymethyl-2-methylpyrimidine + Ammonia (R09993, EC 3.5.99.2). Catalysed by thiaminase (transcriptional activator TenA): tenA.
Tryptamine <=> Indole-3-acetaldehyde. Tryptamine + H2O + Oxygen <=> Indole-3-acetaldehyde + Ammonia + Hydrogen peroxide (R02173, EC 1.4.3.4). Catalysed by monoamine oxidase: LMS44_04545.
Thymine <=> Thymidine. Thymidine + Orthophosphate <=> Thymine + 2-Deoxy-D-ribose 1-phosphate (R01570, EC 2.4.2.4). Catalysed by thymidine phosphorylase: deoA (LMS44_05495).
dTTP <=> dTMP. dTTP + H2O <=> dTMP + Diphosphate (R11323, EC 3.6.1.9). Catalysed by nucleoside triphosphate diphosphatase: mazG.
dTMP <=> Thymine. dTMP + H2O <=> Thymine + 2-Deoxy-D-ribose 1-phosphate (R12956, EC 3.2.2.10). Catalysed by pyrimidine/purine-5'-nucleotide nucleosidase: ppnN.
Thymidine <=> dTMP. dTMP + H2O <=> Thymidine + Orthophosphate (R01569, EC 3.1.3.5). Catalysed by 5'/3'-nucleotidase: surE.
7,8-Diaminononanoate <=> 8-Amino-7-(carboxyamino)nonanoate. 7,8-Diaminononanoate + CO2 <=> 8-Amino-7-(carboxyamino)nonanoate (R12933, EC 6.3.3.3). Catalysed by dethiobiotin synthetase: bioD.
Pimeloyl-CoA <=> 6-Carboxyhex-2-enoyl-CoA. Pimeloyl-CoA + NAD+ <=> 6-Carboxyhex-2-enoyl-CoA + NADH + H+ (R05311, EC 1.3.1.62). Catalysed by pimeloyl-CoA dehydrogenase large subunit: LMS44_11905; pimeloyl-CoA dehydrogenase small subunit: LMS44_11910.
3-Hydroxypimeloyl-CoA <=> 3-Oxopimeloyl-CoA. 3-Hydroxypimeloyl-CoA + NAD+ <=> 3-Oxopimeloyl-CoA + NADH + H+ (R05305, EC 1.1.1.35). Catalysed by 3-hydroxyacyl-CoA dehydrogenase / enoyl-CoA hydratase / 3-hydroxybutyryl-CoA epimerase / enoyl-CoA isomerase: fadB; 3-hydroxyacyl-CoA dehydrogenase: LMS44_11900.
3-Oxopimeloyl-CoA <=> Glutaryl-CoA. 3-Oxopimeloyl-CoA + CoA <=> Glutaryl-CoA + Acetyl-CoA (R05586, EC 2.3.1.16). Catalysed by acetyl-CoA acyltransferase: fadA.
Biotin <=> Biotinyl-5'-AMP. ATP + Biotin <=> Diphosphate + Biotinyl-5'-AMP (R01074, EC 6.3.4.15). Catalysed by BirA family transcriptional regulator, biotin operon repressor / biotin---[acetyl-CoA-carboxylase] ligase: LMS44_00850.
Biotinyl-5'-AMP <=> Holo-[carboxylase]. Biotinyl-5'-AMP + Apo-[carboxylase] <=> AMP + Holo-[carboxylase] (R05145, EC 6.3.4.15). Catalysed by BirA family transcriptional regulator, biotin operon repressor / biotin---[acetyl-CoA-carboxylase] ligase: LMS44_00850.
Naphthalene-1,2-diol <=> 1-Hydroxy-2-naphthoate. 1-Hydroxy-2-naphthoate + NADH + H+ + Oxygen <=> Naphthalene-1,2-diol + CO2 + NAD+ + H2O (R05632, EC 1.14.13.1). Catalysed by salicylate hydroxylase: salA (LMS44_22970).
Salicylate <=> Catechol. Salicylate + Oxygen + NADH + H+ <=> Catechol + CO2 + NAD+ + H2O (R00818, EC 1.14.13.1). Catalysed by salicylate hydroxylase: salA.
(S)-Allantoin <=> (R)(-)-Allantoin (R03925, EC 5.1.99.3). Catalysed by allantoin racemase: LMS44_17325.
(S)-Ureidoglycine <=> (S)-Ureidoglycolate. (S)-Ureidoglycine + H2O <=> (S)-Ureidoglycolate + Ammonia (R05554, EC 3.5.3.26). Catalysed by (S)-ureidoglycine aminohydrolase: LMS44_17285.
(S)-Ureidoglycolate <=> Urea. (S)-Ureidoglycolate <=> Glyoxylate + Urea (R00776, EC 4.3.2.3). Catalysed by ureidoglycolate lyase: LMS44_17280.
Urea <=> HCO3-. Urea + 2 H2O <=> HCO3- + 2 Ammonia (R13420, EC 3.5.1.5). Catalysed by urease subunit alpha: ureC (LMS44_22010); urease subunit beta: LMS44_22015; urease subunit gamma: LMS44_22020.
HCO3- <=> CO2. HCO3- + H+ <=> CO2 + H2O (R10092, EC 4.2.1.1). Catalysed by carbonic anhydrase: can (LMS44_11330); carbonic anhydrase: LMS44_09530.
Maltose <=> D-Glucose. Maltose + H2O <=> 2 D-Glucose (R00028, EC 3.2.1.20). Catalysed by alpha-glucosidase: LMS44_04880, LMS44_13705, LMS44_13735.
4a-Hydroxytetrahydrobiopterin <=> Dihydrobiopterin. 4a-Hydroxytetrahydrobiopterin <=> Dihydrobiopterin + H2O (R04734, EC 4.2.1.96). Catalysed by 4a-hydroxytetrahydrobiopterin dehydratase: LMS44_12570.
Tetrahydrobiopterin <=> 7,8-Dihydrobiopterin. Tetrahydrobiopterin + NADP+ <=> 7,8-Dihydrobiopterin + NADPH + H+ (R11765, EC 1.5.1.3). Catalysed by dihydrofolate reductase: LMS44_07440.
O-Acetyl-L-serine <=> S-Sulfo-L-cysteine. O-Acetyl-L-serine + Thiosulfate <=> S-Sulfo-L-cysteine + Acetate (R03132, EC 2.5.1.144). Catalysed by S-sulfo-L-cysteine synthase (O-acetyl-L-serine-dependent): cysM (LMS44_09210).
Tyramine <=> 4-Hydroxyphenylacetaldehyde. Tyramine + H2O + Oxygen <=> 4-Hydroxyphenylacetaldehyde + Ammonia + Hydrogen peroxide (R02382, EC 1.4.3.4). Catalysed by monoamine oxidase: LMS44_04545.
Ectoine <=> 5-Hydroxyectoine. Ectoine + 2-Oxoglutarate + Oxygen <=> 5-Hydroxyectoine + Succinate + CO2 (R08050, EC 1.14.11.55). Catalysed by ectoine hydroxylase: thpD (LMS44_18110).
Reduced FMN <=> Dimethylbenzimidazole. Reduced FMN + Oxygen <=> Dimethylbenzimidazole + D-Erythrose 4-phosphate + H2O (R09083, EC 1.13.11.79). Catalysed by 5,6-dimethylbenzimidazole synthase: bluB (LMS44_16005).
Reduced FMN <=> Prenylated FMNH2. Dimethylallyl phosphate + Reduced FMN <=> Prenylated FMNH2 + Orthophosphate (R11225, EC 2.5.1.129). Catalysed by flavin prenyltransferase: LMS44_13020.
Formaldehyde <=> Formate. Formaldehyde + NAD+ + H2O <=> Formate + NADH + H+ (R00604, EC 1.2.1.46). Catalysed by glutathione-independent formaldehyde dehydrogenase: fdhA (LMS44_21035).
S-(Hydroxymethyl)glutathione <=> S-Formylglutathione. S-(Hydroxymethyl)glutathione + NAD+ <=> S-Formylglutathione + NADH + H+ (R06983, EC 1.1.1.284). Catalysed by S-(hydroxymethyl)glutathione dehydrogenase / alcohol dehydrogenase: LMS44_16615.
S-Formylglutathione <=> Formate. S-Formylglutathione + H2O <=> Formate + Glutathione (R00527, EC 3.1.2.12). Catalysed by S-formylglutathione hydrolase: fghA (LMS44_16610).
Molybdoenzyme molybdenum cofactor <=> Guanylyl molybdenum cofactor. Molybdoenzyme molybdenum cofactor + GTP <=> Guanylyl molybdenum cofactor + Diphosphate (R11581, EC 2.7.7.77). Catalysed by molybdenum cofactor guanylyltransferase: mobA (LMS44_19675).
Molybdoenzyme molybdenum cofactor <=> Cytidylyl molybdenum cofactor. Molybdoenzyme molybdenum cofactor + CTP <=> Cytidylyl molybdenum cofactor + Diphosphate (R11582, EC 2.7.7.76). Catalysed by molybdenum cofactor cytidylyltransferase: LMS44_20710.
Dopamine <=> 3,4-Dihydroxyphenylacetaldehyde. Dopamine + H2O + Oxygen <=> 3,4-Dihydroxyphenylacetaldehyde + Ammonia + Hydrogen peroxide (R04300, EC 1.4.3.4). Catalysed by monoamine oxidase: LMS44_04545.
3-Methoxytyramine <=> 3-Methoxy-4-hydroxyphenylacetaldehyde. 3-Methoxytyramine + H2O + Oxygen <=> 3-Methoxy-4-hydroxyphenylacetaldehyde + Hydrogen peroxide + Ammonia (R04890, EC 1.4.3.4). Catalysed by monoamine oxidase: LMS44_04545.
5-Oxoproline <=> L-Glutamate. ATP + 5-Oxoproline + 2 H2O <=> ADP + Orthophosphate + L-Glutamate (R00251, EC 3.5.2.9). Catalysed by 5-oxoprolinase (ATP-hydrolysing) subunit A: LMS44_20635; 5-oxoprolinase (ATP-hydrolysing) subunit C: LMS44_20645.
Propanoate <=> Propanoyl-CoA. ATP + Propanoate + CoA <=> AMP + Diphosphate + Propanoyl-CoA (R00925, EC 6.2.1.1, 6.2.1.17). Catalysed by acetyl-CoA synthetase: LMS44_14175, acs; propionyl-CoA synthetase: LMS44_11795.
Propanoate <=> Propanoyl phosphate. ATP + Propanoate <=> ADP + Propanoyl phosphate (R01353, EC 2.7.2.1). Catalysed by acetate kinase: LMS44_05550.
D-Tagatose 6-phosphate <=> D-Tagatose 1,6-bisphosphate. D-Tagatose 6-phosphate + ATP <=> D-Tagatose 1,6-bisphosphate + ADP (R03236, EC 2.7.1.11). Catalysed by ATP-dependent phosphofructokinase / diphosphate-dependent phosphofructokinase: LMS44_10140.
myo-Inositol 4-phosphate <=> myo-Inositol. myo-Inositol 4-phosphate + H2O <=> myo-Inositol + Orthophosphate (R01186, EC 3.1.3.25). Catalysed by myo-inositol-1(or 4)-monophosphatase: LMS44_03100, LMS44_04695, LMS44_10345.
Agmatine <=> N-Carbamoylputrescine. Agmatine + H2O <=> N-Carbamoylputrescine + Ammonia (R01416, EC 3.5.3.12). Catalysed by agmatine deiminase: aguA (LMS44_20120).
N-Carbamoylputrescine <=> Putrescine. N-Carbamoylputrescine + H2O <=> Putrescine + CO2 + Ammonia (R01152, EC 3.5.1.53). Catalysed by N-carbamoylputrescine amidase: LMS44_08865.
4-Aminobutyraldehyde <=> 4-Aminobutanoate. 4-Aminobutyraldehyde + NADP+ + H2O <=> 4-Aminobutanoate + NADPH + H+ (R01986, EC 1.2.1.3). Catalysed by aldehyde dehydrogenase (NAD+): LMS44_20275, LMS44_23515.
4-Aminobutyraldehyde <=> 4-Aminobutanoate. 4-Aminobutyraldehyde + NAD+ + H2O <=> 4-Aminobutanoate + NADH + H+ (R02549, EC 1.2.1.3, 1.2.1.-). Catalysed by aldehyde dehydrogenase (NAD+): LMS44_20275, LMS44_23515; 4-guanidinobutyraldehyde dehydrogenase / NAD-dependent aldehyde dehydrogenase: LMS44_20075, LMS44_20140.
Putrescine <=> N-Acetylputrescine. Acetyl-CoA + Putrescine <=> CoA + N-Acetylputrescine (R01154, EC 2.3.1.57). Catalysed by diamine N-acetyltransferase: speG (LMS44_04930).
Putrescine <=> 4-Aminobutyraldehyde. Putrescine + Pyruvate <=> 4-Aminobutyraldehyde + L-Alanine (R08714, EC 2.6.1.113). Catalysed by putrescine---pyruvate transaminase: LMS44_20080, LMS44_21745.
L-Noradrenaline <=> 3,4-Dihydroxymandelaldehyde. L-Noradrenaline + H2O + Oxygen <=> 3,4-Dihydroxymandelaldehyde + Ammonia + Hydrogen peroxide (R02532, EC 1.4.3.4). Catalysed by monoamine oxidase: LMS44_04545.
3,4-Dihydroxymandelaldehyde <=> L-Adrenaline. L-Adrenaline + H2O + Oxygen <=> 3,4-Dihydroxymandelaldehyde + Methylamine + Hydrogen peroxide (R02919, EC 1.4.3.4). Catalysed by monoamine oxidase: LMS44_04545.
L-Metanephrine <=> 3-Methoxy-4-hydroxyphenylglycolaldehyde. L-Metanephrine + H2O + Oxygen <=> 3-Methoxy-4-hydroxyphenylglycolaldehyde + Hydrogen peroxide + Methylamine (R04894, EC 1.4.3.4). Catalysed by monoamine oxidase: LMS44_04545.
3,4-Dihydroxymandelaldehyde <=> 3,4-Dihydroxyphenylethyleneglycol. 3,4-Dihydroxyphenylethyleneglycol + NAD+ <=> 3,4-Dihydroxymandelaldehyde + NADH + H+ (R04880, EC 1.1.1.1). Catalysed by S-(hydroxymethyl)glutathione dehydrogenase / alcohol dehydrogenase: LMS44_16615; alcohol dehydrogenase, propanol-preferring: adhP, LMS44_23615.
L-Normetanephrine <=> 3-Methoxy-4-hydroxyphenylglycolaldehyde. L-Normetanephrine + H2O + Oxygen <=> 3-Methoxy-4-hydroxyphenylglycolaldehyde + Ammonia + Hydrogen peroxide (R04893, EC 1.4.3.4). Catalysed by monoamine oxidase: LMS44_04545.
Creatinine <=> Creatine. Creatinine + H2O <=> Creatine (R01884, EC 3.5.2.10). Catalysed by creatinine amidohydrolase: LMS44_06015.
Creatinine <=> N-Methylhydantoin. Creatinine + H2O <=> N-Methylhydantoin + Ammonia (R02922, EC 3.5.4.21). Catalysed by cytosine/creatinine deaminase: codA.
L-Glutamate 5-semialdehyde <=> L-Glutamate. L-Glutamate 5-semialdehyde + NAD+ + H2O <=> L-Glutamate + NADH + H+ (R00245, EC 1.2.1.88). Catalysed by RHH-type transcriptional regulator, proline utilization regulon repressor / proline dehydrogenase / delta 1-pyrroline-5-carboxylate dehydrogenase: putA.
3'-Phosphoadenylyl sulfate <=> Adenylyl sulfate. 3'-Phosphoadenylyl sulfate + H2O <=> Adenylyl sulfate + Orthophosphate (R00508, EC 3.1.3.7). Catalysed by 3'(2'), 5'-bisphosphate nucleotidase: cysQ (LMS44_07625).
Galactitol <=> D-Tagatose. Galactitol + NAD+ <=> D-Tagatose + NADH + H+ (R02928, EC 1.1.1.16). Catalysed by galactitol 2-dehydrogenase / sorbitol dehydrogenase: LMS44_06235.
D-Galactose <=> D-Galactono-1,4-lactone. D-Galactose + NAD+ <=> D-Galactono-1,4-lactone + NADH + H+ (R01094, EC 1.1.1.48). Catalysed by D-galactose 1-dehydrogenase: LMS44_19210.
D-Galactose <=> D-Galactono-1,4-lactone. D-Galactose + NADP+ <=> D-Galactono-1,4-lactone + NADPH + H+ (R01097, EC 1.1.1.48). Catalysed by D-galactose 1-dehydrogenase: LMS44_19210.
sn-Glycerol 3-phosphate <=> Glycerone phosphate. sn-Glycerol 3-phosphate + NAD+ <=> Glycerone phosphate + NADH + H+ (R00842, EC 1.1.1.94). Catalysed by glycerol-3-phosphate dehydrogenase (NAD(P)+): LMS44_08515.
sn-Glycerol 3-phosphate <=> Glycerone phosphate. sn-Glycerol 3-phosphate + NADP+ <=> Glycerone phosphate + NADPH + H+ (R00844, EC 1.1.1.94). Catalysed by glycerol-3-phosphate dehydrogenase (NAD(P)+): LMS44_08515.
sn-Glycerol 3-phosphate <=> Glycerol. ATP + Glycerol <=> ADP + sn-Glycerol 3-phosphate (R00847, EC 2.7.1.30). Catalysed by glycerol kinase: glpK (LMS44_09815).
sn-Glycerol 3-phosphate <=> Glycerone phosphate. sn-Glycerol 3-phosphate + FAD <=> Glycerone phosphate + FADH2 (R00848, EC 1.1.5.3). Catalysed by glycerol-3-phosphate dehydrogenase: LMS44_09825.
sn-Glycerol 3-phosphate <=> 1-Acyl-sn-glycerol 3-phosphate. Acyl phosphate + sn-Glycerol 3-phosphate <=> 1-Acyl-sn-glycerol 3-phosphate + Orthophosphate (R12241, EC 2.3.1.275). Catalysed by acyl phosphate:glycerol-3-phosphate acyltransferase: plsY (LMS44_16660).
1-Organyl-2-lyso-sn-glycero-3-phosphocholine <=> 1-Radyl-2-acyl-sn-glycero-3-phosphocholine. 1-Radyl-2-acyl-sn-glycero-3-phosphocholine + H2O <=> 1-Organyl-2-lyso-sn-glycero-3-phosphocholine + Carboxylate (R07387, EC 3.1.1.4). Catalysed by phospholipase A1/A2: LMS44_14615.
1,2-Diacyl-sn-glycerol <=> Phosphatidate. ATP + 1,2-Diacyl-sn-glycerol <=> ADP + Phosphatidate (R02240, EC 2.7.1.107). Catalysed by diacylglycerol kinase (ATP): LMS44_17910.
1,2-Diacyl-sn-glycerol <=> 1,2-Diacyl-3-alpha-D-glucosyl-sn-glycerol. UDP-glucose + 1,2-Diacyl-sn-glycerol <=> UDP + 1,2-Diacyl-3-alpha-D-glucosyl-sn-glycerol (R10850, EC 2.4.1.337). Catalysed by 1,2-diacylglycerol 3-alpha-glucosyltransferase: LMS44_03150, LMS44_15130.
3-(Methylthio)propanoate <=> 1,2-Dihydroxy-5-(methylthio)pent-1-en-3-one. 1,2-Dihydroxy-5-(methylthio)pent-1-en-3-one + Oxygen <=> 3-(Methylthio)propanoate + Formate + CO (R07363, EC 1.13.11.53). Catalysed by 1,2-dihydroxy-3-keto-5-methylthiopentene dioxygenase: LMS44_19400.
1-Aminocyclopropane-1-carboxylate <=> 2-Oxobutanoate. 1-Aminocyclopropane-1-carboxylate + H2O <=> 2-Oxobutanoate + Ammonia (R00997, EC 3.5.99.7). Catalysed by 1-aminocyclopropane-1-carboxylate deaminase: LMS44_20465.
5-Dehydro-4-deoxy-D-glucuronate <=> (4S)-4,6-Dihydroxy-2,5-dioxohexanoate (R04383, EC 5.3.1.17). Catalysed by 4-deoxy-L-threo-5-hexosulose-uronate ketol-isomerase: kduI (LMS44_08050).
Ethanolamine <=> Acetaldehyde. Ethanolamine <=> Acetaldehyde + Ammonia (R00749, EC 4.3.1.7). Catalysed by ethanolamine ammonia-lyase large subunit: LMS44_02835; ethanolamine ammonia-lyase small subunit: eutC (LMS44_02840).
CDP-diacylglycerol <=> Phosphatidylglycerophosphate. CDP-diacylglycerol + sn-Glycerol 3-phosphate <=> CMP + Phosphatidylglycerophosphate (R01801, EC 2.7.8.5). Catalysed by CDP-diacylglycerol---glycerol-3-phosphate 3-phosphatidyltransferase: pgsA (LMS44_14370).
Phosphatidylglycerophosphate <=> Phosphatidylglycerol. Phosphatidylglycerophosphate + H2O <=> Phosphatidylglycerol + Orthophosphate (R02029, EC 3.1.3.27). Catalysed by phosphatidylglycerophosphatase A: LMS44_07190, LMS44_16350.
Cardiolipin <=> Phosphatidylglycerol. 2 Phosphatidylglycerol <=> Cardiolipin + Glycerol (R07390, EC 2.7.8.-). Catalysed by cardiolipin synthase A/B: cls (LMS44_11185).
D-Glucose 6-phosphate <=> D-Glucose. ATP + D-Glucose <=> ADP + D-Glucose 6-phosphate (R00299, EC 2.7.1.2). Catalysed by glucokinase: glk.
D-Glucose 6-phosphate <=> D-Fructose 6-phosphate (R00771, EC 5.3.1.9). Catalysed by glucose-6-phosphate isomerase: pgi.
Glutathione <=> Cys-Gly. Glutathione + H2O <=> Cys-Gly + L-Glutamate (R00494, EC 3.4.19.13). Catalysed by gamma-glutamyltranspeptidase / glutathione hydrolase: LMS44_05170, ggt (LMS44_12375).
Cys-Gly <=> Glycine + L-Cysteine. Cys-Gly + H2O <=> L-Cysteine + Glycine (R00899, EC 3.4.11.1, 3.4.11.2). Catalysed by leucyl aminopeptidase: LMS44_02615; aminopeptidase N: pepN (LMS44_08475).
Glutathione <=> (5-L-Glutamyl)-L-amino acid. Glutathione + L-Amino acid <=> Cys-Gly + (5-L-Glutamyl)-L-amino acid (R01262, EC 2.3.2.2). Catalysed by gamma-glutamyltranspeptidase / glutathione hydrolase: LMS44_05170, ggt.
Glutathione <=> R-S-Glutathione. RX + Glutathione <=> Halide + R-S-Glutathione (R03522, EC 2.5.1.18). Catalysed by glutathione S-transferase: LMS44_01565, LMS44_06090, LMS44_09385, LMS44_15990, LMS44_21435, LMS44_22260.
R-S-Glutathione <=> R-S-Cysteinylglycine. R-S-Glutathione + H2O <=> R-S-Cysteinylglycine + L-Glutamate (R03916, EC 2.3.2.2). Catalysed by gamma-glutamyltranspeptidase / glutathione hydrolase: LMS44_05170, ggt.
R-S-Cysteinylglycine <=> S-Substituted L-cysteine. R-S-Cysteinylglycine + H2O <=> S-Substituted L-cysteine + Glycine (R04951, EC 3.4.11.1, 3.4.11.2). Catalysed by leucyl aminopeptidase: LMS44_02615; aminopeptidase N: pepN.
Glutathione disulfide <=> Glutathione. 2 Glutathione + NADP+ <=> Glutathione disulfide + NADPH + H+ (R00115, EC 1.8.1.7). Catalysed by glutathione reductase (NADPH): gorA (LMS44_11335).
Glutathione <=> 5-Oxoproline + Cys-Gly. Glutathione <=> Cys-Gly + 5-Oxoproline (R11861, EC 4.3.2.7). Catalysed by glutathione-specific gamma-glutamylcyclotransferase: LMS44_20170.
Glutathione disulfide <=> Glutathione. Hydrogen peroxide + 2 Glutathione <=> Glutathione disulfide + 2 H2O (R00274, EC 1.11.1.9). Catalysed by glutathione peroxidase: LMS44_16110.
Nitroalkane <=> Nitrite. Ethylnitronate + Oxygen + Reduced FMN <=> Acetaldehyde + Nitrite + FMN + H2O (R00025, EC 1.13.12.16). Catalysed by nitronate monooxygenase: LMS44_11920.
Peptide <=> L-Proline. Peptide + H2O <=> L-Proline + Peptide (R00135, EC 3.4.11.5). Catalysed by proline iminopeptidase: pip (LMS44_04245).
Pyridoxal <=> Pyridoxal phosphate. Pyridoxal phosphate + H2O <=> Pyridoxal + Orthophosphate (R00173, EC 3.1.3.74). Catalysed by sugar-phosphatase / pyridoxal phosphatase: LMS44_06450.
(R)-Malate <=> Pyruvate. (R)-Malate + NAD+ <=> Pyruvate + CO2 + NADH + H+ (R00215, EC 1.1.1.83). Catalysed by tartrate dehydrogenase/decarboxylase / D-malate dehydrogenase: LMS44_15150.
4-Hydroxy-2-oxoglutarate <=> Glyoxylate. 4-Hydroxy-2-oxoglutarate <=> Pyruvate + Glyoxylate (R00470, EC 4.1.3.42). Catalysed by 2-dehydro-3-deoxyphosphogluconate aldolase / (4S)-4-hydroxy-2-oxoglutarate aldolase: LMS44_13635.
L-Asparagine <=> L-Aspartate. L-Asparagine + H2O <=> L-Aspartate + Ammonia (R00485, EC 3.5.1.1). Catalysed by L-asparaginase: LMS44_12315, LMS44_16985, LMS44_20350.
Nitrile <=> Ammonia. Nitrile + 2 H2O <=> Carboxylate + Ammonia (R00540, EC 3.5.5.1). Catalysed by nitrilase: LMS44_20930.
ITP <=> IMP. ITP + H2O <=> IMP + Diphosphate (R00720, EC 3.6.1.66). Catalysed by XTP/dITP diphosphohydrolase: rdgB; nucleoside triphosphate diphosphatase: mazG.
ITP <=> IDP. ATP + IDP <=> ADP + ITP (R00722, EC 2.7.4.6). Catalysed by nucleoside-diphosphate kinase: ndk.
Ethanol <=> Acetaldehyde. Ethanol + NADP+ <=> Acetaldehyde + NADPH + H+ (R00746, EC 1.1.1.2). Catalysed by alcohol dehydrogenase (NADP+): LMS44_15775.
Ethanol <=> Acetaldehyde. Ethanol + NAD+ <=> Acetaldehyde + NADH + H+ (R00754, EC 1.1.1.1). Catalysed by S-(hydroxymethyl)glutathione dehydrogenase / alcohol dehydrogenase: LMS44_16615; alcohol dehydrogenase, propanol-preferring: adhP, LMS44_23615.
Mannitol <=> D-Fructose. Mannitol + NAD+ <=> D-Fructose + NADH + H+ (R00868, EC 1.1.1.67). Catalysed by mannitol 2-dehydrogenase: LMS44_06245.
D-Sorbitol <=> D-Fructose. D-Sorbitol + NAD+ <=> D-Fructose + NADH + H+ (R00875, EC 1.1.1.-). Catalysed by galactitol 2-dehydrogenase / sorbitol dehydrogenase: LMS44_06235.
D-Ribose <=> D-Ribose 5-phosphate. ATP + D-Ribose <=> ADP + D-Ribose 5-phosphate (R01051, EC 2.7.1.15). Catalysed by ribokinase: LMS44_16185.
ADP-ribose <=> D-Ribose 5-phosphate. ADP-ribose + H2O <=> AMP + D-Ribose 5-phosphate (R01054, EC 3.6.1.13, 3.6.1.-). Catalysed by ADP-ribose diphosphatase: LMS44_08140; ADP compounds hydrolase: nudE (LMS44_07225).
O-Acetyl-L-homoserine <=> L-Homocysteine. O-Acetyl-L-homoserine + Hydrogen sulfide <=> L-Homocysteine + Acetate (R01287, EC 2.5.1.49). Catalysed by O-acetylhomoserine (thiol)-lyase: LMS44_20865.
2-Oxosuccinamate <=> Oxaloacetate. 2-Oxosuccinamate + H2O <=> Oxaloacetate + Ammonia (R00348, EC 3.5.1.3). Catalysed by omega-amidase: LMS44_11870.
5-Methylcytosine <=> Thymine. 5-Methylcytosine + H2O <=> Thymine + Ammonia (R01411, EC 3.5.4.1). Catalysed by cytosine/creatinine deaminase: codA.
1,4-beta-D-Xylan <=> D-Xylose. D-Xylose + 1,4-beta-D-Xylan <=> 1,4-beta-D-Xylan + H2O (R01433, EC 3.2.1.37). Catalysed by xylan 1,4-beta-xylosidase: LMS44_19035.
D-Xylose <=> D-Xylonolactone. D-Xylose + NAD+ <=> D-Xylonolactone + NADH + H+ (R01429, EC 1.1.1.175). Catalysed by D-xylose 1-dehydrogenase: LMS44_19055.
D-Xylonate <=> 2-Dehydro-3-deoxy-D-xylonate. D-Xylonate <=> 2-Dehydro-3-deoxy-D-xylonate + H2O (R02429, EC 4.2.1.82). Catalysed by xylonate dehydratase: LMS44_19225.
Cob(I)alamin <=> Cobamide coenzyme. ATP + Cob(I)alamin <=> Triphosphate + Cobamide coenzyme (R01492, EC 2.5.1.17). Catalysed by cob(I)alamin adenosyltransferase: cobO.
2-Amino-2-deoxy-D-gluconate <=> 2-Dehydro-3-deoxy-D-gluconate. 2-Amino-2-deoxy-D-gluconate <=> 2-Dehydro-3-deoxy-D-gluconate + Ammonia (R01544, EC 4.3.1.9). Catalysed by glucosaminate ammonia-lyase: trxB (LMS44_18630).
Deoxycytidine <=> dCMP. dCMP + H2O <=> Deoxycytidine + Orthophosphate (R01664, EC 3.1.3.5). Catalysed by 5'/3'-nucleotidase: surE.
Pyridoxal <=> Pyridoxamine. Pyridoxamine + H2O + Oxygen <=> Pyridoxal + Ammonia + Hydrogen peroxide (R01710, EC 1.4.3.5). Catalysed by pyridoxamine 5'-phosphate oxidase: pdxH.
Pyridoxal <=> Pyridoxine. Pyridoxine + Oxygen <=> Pyridoxal + Hydrogen peroxide (R01711, EC 1.4.3.5). Catalysed by pyridoxamine 5'-phosphate oxidase: pdxH.
(R)-S-Lactoylglutathione <=> (R)-Lactate. (R)-S-Lactoylglutathione + H2O <=> Glutathione + (R)-Lactate (R01736, EC 3.1.2.6). Catalysed by hydroxyacylglutathione hydrolase: gloB (LMS44_11835).
O-Acetyl-L-homoserine <=> L-Homoserine. Acetyl-CoA + L-Homoserine <=> CoA + O-Acetyl-L-homoserine (R01776, EC 2.3.1.31). Catalysed by homoserine O-acetyltransferase/O-succinyltransferase: LMS44_01935, LMS44_03330.
Quinate <=> 3-Dehydroquinate. Quinate + NAD+ <=> 3-Dehydroquinate + NADH + H+ (R01872, EC 1.1.1.24). Catalysed by quinate/shikimate dehydrogenase (NAD+): LMS44_23345.
O-Acetyl-L-homoserine <=> L-Homocysteine. O-Acetyl-L-homoserine + Thiosulfate + Thioredoxin + H+ <=> L-Homocysteine + Sulfite + Thioredoxin disulfide + Acetate (R02026). Catalysed by cystathionine gamma-synthase: LMS44_14220; O-acetylhomoserine (thiol)-lyase: LMS44_20865.
Imidazole-4-acetaldehyde <=> Imidazole-4-acetate. Imidazole-4-acetaldehyde + NAD+ + H2O <=> Imidazole-4-acetate + NADH + H+ (R04065, EC 1.2.1.3). Catalysed by aldehyde dehydrogenase (NAD+): LMS44_20275, LMS44_23515.
N-Methylhistamine <=> Methylimidazole acetaldehyde. N-Methylhistamine + H2O + Oxygen <=> Methylimidazole acetaldehyde + Ammonia + Hydrogen peroxide (R04674, EC 1.4.3.4). Catalysed by monoamine oxidase: LMS44_04545.
Arachidonate <=> Phosphatidylcholine. Phosphatidylcholine + H2O <=> 1-Acyl-sn-glycero-3-phosphocholine + Arachidonate (R01317, EC 3.1.1.4). Catalysed by phospholipase A1/A2: LMS44_14615.
Nicotinamide-beta-riboside <=> Nicotinamide. Nicotinamide-beta-riboside + Orthophosphate <=> Nicotinamide + alpha-D-Ribose 1-phosphate (R02294, EC 2.4.2.1). Catalysed by purine-nucleoside phosphorylase: deoD.
Nicotinamide-beta-riboside <=> Nicotinamide D-ribonucleotide. Nicotinamide D-ribonucleotide + H2O <=> Nicotinamide-beta-riboside + Orthophosphate (R02323, EC 3.1.3.5). Catalysed by 5'/3'-nucleotidase: surE.
Nicotinamide D-ribonucleotide <=> NAD+. NAD+ + H2O <=> AMP + Nicotinamide D-ribonucleotide (R00103, EC 3.6.1.22, 3.6.1.9). Catalysed by NAD+ diphosphatase: nudC; nucleoside triphosphate diphosphatase: mazG.
Nicotinamide D-ribonucleotide <=> NAD+. ATP + Nicotinamide D-ribonucleotide <=> Diphosphate + NAD+ (R00137, EC 2.7.7.1, 2.7.7.18). Catalysed by nicotinate-nucleotide adenylyltransferase: nadD; bifunctional NMN adenylyltransferase/nudix hydrolase: LMS44_11195.
Nicotinamide D-ribonucleotide <=> Nicotinate D-ribonucleotide. Nicotinamide D-ribonucleotide + H2O <=> Nicotinate D-ribonucleotide + Ammonia (R02322, EC 3.5.1.42). Catalysed by nicotinamide-nucleotide amidase: LMS44_03515.
2,4-Diketo-3-deoxy-L-fuconate <=> (S)-Lactate. 2,4-Diketo-3-deoxy-L-fuconate + H2O <=> (S)-Lactate + Pyruvate (R10691, EC 3.7.1.26). Catalysed by 2,4-didehydro-3-deoxy-L-rhamnonate hydrolase: LMS44_08115.
Deoxycytidine <=> Deoxyuridine. Deoxycytidine + H2O <=> Deoxyuridine + Ammonia (R02485, EC 3.5.4.5). Catalysed by cytidine deaminase: cdd.
Deoxyuridine <=> dUMP. dUMP + H2O <=> Deoxyuridine + Orthophosphate (R02102, EC 3.1.3.5). Catalysed by 5'/3'-nucleotidase: surE.
Deoxyuridine <=> Uracil. Deoxyuridine + Orthophosphate <=> Uracil + 2-Deoxy-D-ribose 1-phosphate (R02484, EC 2.4.2.4, 2.4.2.1). Catalysed by thymidine phosphorylase: deoA; purine-nucleoside phosphorylase: deoD.
(R)-Lactaldehyde <=> Methylglyoxal. (R)-Lactaldehyde + NAD+ <=> Methylglyoxal + NADH + H+ (R02527, EC 1.1.1.79). Catalysed by glyoxylate/hydroxypyruvate reductase: LMS44_05595, LMS44_16960.
(R)-S-Lactoylglutathione <=> Methylglyoxal. (R)-S-Lactoylglutathione <=> Glutathione + Methylglyoxal (R02530, EC 4.4.1.5). Catalysed by lactoylglutathione lyase: gloA (LMS44_01125), gloA (LMS44_02505).
